blankName (saracardoso/Metabolic_Models): Vitamin B6 metabolism
Organism: Homo sapiens
11 reactions and 8 genes.

1. MAR04064, EC 3.1.3.74
   H2O + pyridoxal-phosphate -> Pi + pyridoxal  (cytosol)
   Genes: SH3BP1 or ENSG00000100101 or PHOSPHO2 or KLHL23 or PDXP
   Evidence: PMID 1322411, 14522954 Closed in the default model.

2. MAR04065, EC 2.7.1.35
   ATP + pyridoxal -> ADP + H+ + pyridoxal-phosphate  (cytosol)
   Genes: PDXK
   Evidence: PMID 6088736

3. MAR04071, EC 1.1.3.12, 1.4.3.5
   H2O2 + pyridoxal <-> O2 + pyridoxine  (cytosol)
   Genes: PNPO
   Evidence: PMID 6088736, 9601034

4. MAR04066, EC 2.7.1.35
   ATP + pyridoxine -> ADP + H+ + pyridoxine-phosphate  (cytosol)
   Genes: PDXK
   Evidence: PMID 6088736

5. MAR04067, EC 1.4.3.5
   O2 + pyridoxine-phosphate -> H2O2 + pyridoxal-phosphate  (cytosol)
   Genes: PNPO
   Evidence: PMID 6088736, 9601034

6. MAR08725, EC 3.1.3.74
   H2O + pyridoxine-phosphate -> Pi + pyridoxine  (cytosol)
   Genes: PHOSPHO2 or PDXP Closed in the default model.

7. MAR08102, EC 1.2.3.1
   H2O + O2 + pyridoxal -> 4-pyridoxate + H2O2  (cytosol)
   Genes: AOX1

8. MAR04068, EC 2.7.1.35
   ATP + pyridoxamine -> ADP + H+ + pyridoxamine-phosphate  (cytosol)
   Genes: PDXK
   Evidence: PMID 6088736

9. MAR04069, EC 1.4.3.5
   H2O + O2 + pyridoxamine-phosphate -> H+ + H2O2 + NH3 + pyridoxal-phosphate  (cytosol)
   Genes: PNPO
   Evidence: PMID 6088736, 9601034

10. MAR08724, EC 3.1.3.74
   H2O + pyridoxamine-phosphate -> Pi + pyridoxamine  (cytosol)
   Genes: PHOSPHO2 or PDXP Closed in the default model.

11. MAR04070, EC 1.4.3.5
   H2O + O2 + pyridoxamine -> H+ + H2O2 + NH3 + pyridoxal  (cytosol)
   Genes: PNPO
   Evidence: PMID 6088736, 9601034